One subsystem of Carnobacterium_maltaromaticum_A39_bc83_testmultiplegenomes (TheMEMOLab/SalmonMicrobialGenomeAtlas_SMGA), a genome-scale metabolic model of Carnobacterium maltaromaticum: 7 reactions and 7 genes.
The model file names no subsystems; reactions are grouped by the subsystem or pathway that their identifiers have in BiGG, VMH, KEGG or MetaCyc, so a group may be only a fragment of its pathway.

reaction | equation | compartment | EC | gene rule | PMID
Hydrogen Coenzyme F420 oxidoreductase | Hydrogen + coF240 <-> coF240h | cytosol | 1.12.98.1 | Carnobacterium_maltaromaticum_A39_bc83__testmultiplegenomes.RAST.CDS.432 | -
S Formylglutathione hydrolase | H2O + S-Formylglutathione <-> H+ + Reduced glutathione + Formate | cytosol | 3.1.2.12 | Carnobacterium_maltaromaticum_A39_bc83__testmultiplegenomes.RAST.CDS.435 | -
S hydroxymethylglutathione synthase | Reduced glutathione + Formaldehyde <-> Hydroxymethylglutathione | cytosol | 4.4.1.22 | unknown gene | -
S hydroxymethylglutathione dehydrogenase | NAD+ + Hydroxymethylglutathione <-> H+ + NADH + S-Formylglutathione | cytosol | 1.-.-.-, 1.1.1.284 | Carnobacterium_maltaromaticum_A39_bc83__testmultiplegenomes.RAST.CDS.434 | -
ATP D fructose 6 phosphate 1 phosphotransferase | ATP + D-Fructose 6-phosphate -> ADP + H+ + D-Fructose 1,6-bisphosphate | cytosol | 2.7.1.11 | Carnobacterium_maltaromaticum_A39_bc83__testmultiplegenomes.RAST.CDS.1740 or Carnobacterium_maltaromaticum_A39_bc83__testmultiplegenomes.RAST.CDS.1741 | -
D Fructose 1 6 bisphosphate 1 phosphohydrolase | H2O + D-Fructose 1,6-bisphosphate -> Phosphate + D-Fructose 6-phosphate | cytosol | 3.1.3.11 | Carnobacterium_maltaromaticum_A39_bc83__testmultiplegenomes.RAST.CDS.1033 | -
D fructose 1 6 bisphosphate D glyceraldehyde 3 phosphate lyase glycerone phosphate forming | D-Fructose 1,6-bisphosphate <-> Dihydroxyacetone phosphate + Glyceraldehyde 3-phosphate | cytosol | 4.1.2.13 | Carnobacterium_maltaromaticum_A39_bc83__testmultiplegenomes.RAST.CDS.207 | -

Genes: Carnobacterium_maltaromaticum_A39_bc83__testmultiplegenomes.RAST.CDS.435, Carnobacterium_maltaromaticum_A39_bc83__testmultiplegenomes.RAST.CDS.1740, Carnobacterium_maltaromaticum_A39_bc83__testmultiplegenomes.RAST.CDS.1741, Carnobacterium_maltaromaticum_A39_bc83__testmultiplegenomes.RAST.CDS.1033, Carnobacterium_maltaromaticum_A39_bc83__testmultiplegenomes.RAST.CDS.207, Carnobacterium_maltaromaticum_A39_bc83__testmultiplegenomes.RAST.CDS.434, Carnobacterium_maltaromaticum_A39_bc83__testmultiplegenomes.RAST.CDS.432

Subsystem: Methane metabolism